Purine conversions in Brucella melitensis
Subsystem of Brucella melitensis 16M SEED model (ModelSEED/ProjectNotebooks), a genome-scale metabolic model of Brucella melitensis. It holds 18 reactions and 14 genes.

- H2O + Adenosine ⇌ D-Ribose + Adenine in the cytosol. Adenosine ribohydrolase (EC 3.2.2.1), encoded by peg.2147.
- H2O + Inosine ⇌ D-Ribose + HYXN in the cytosol. Inosine ribohydrolase (EC 3.2.2.1), encoded by peg.2147.
- H2O + Guanosine ⇌ D-Ribose + Guanine in the cytosol. Guanosine ribohydrolase (EC 3.2.2.1), encoded by peg.2147.
- H2O + Xanthosine ⇌ D-Ribose + XAN in the cytosol. Xanthosine ribohydrolase (EC 3.2.2.1), encoded by peg.2147.
- PRPP + XAN → PPi + XMP in the cytosol. XMP:pyrophosphate phosphoribosyltransferase (EC 2.4.2.8), encoded by peg.82 or peg.939.
- H2O + ATP + L-Glutamine + XMP → PPi + AMP + L-Glutamate + H+ + GMP in the cytosol. Xanthosine-5'-phosphate:L-glutamine amido-ligase (AMP-forming) (EC 6.3.5.2), encoded by peg.2947.
- H2O + NAD + IMP ⇌ NADH + H+ + XMP in the cytosol. IMP:NAD+ oxidoreductase (EC 1.1.1.205), encoded by peg.2956 or peg.739.
- PRPP + Guanine → PPi + GMP in the cytosol. GMP:pyrophosphate phosphoribosyltransferase (EC 2.4.2.7), encoded by peg.82 or peg.939.
- H2O + H+ + Guanine → NH3 + XAN in the cytosol. Guanine aminohydrolase (EC 3.5.4.3), encoded by peg.1570.
- PRPP + HYXN → PPi + IMP in the cytosol. IMP:pyrophosphate phosphoribosyltransferase (EC 2.4.2.8), encoded by peg.82.
- GTP + L-Aspartate + IMP → Phosphate + GDP + 2 H+ + Adenylosuccinate in the cytosol. IMP:L-aspartate ligase (GDP-forming) (EC 6.3.4.4), encoded by peg.350.
- Adenylosuccinate ⇌ AMP + Fumarate in the cytosol. N6-(1,2-Dicarboxyethyl)AMP AMP-lyase (EC 4.3.2.2), encoded by peg.1116.
- H2O + AMP ⇌ ribose-5-phosphate + Adenine in the cytosol. AMP phosphoribohydrolase (EC 3.2.2.4), encoded by peg.1317.
- PRPP + Adenine → PPi + AMP in the cytosol. AMP:pyrophosphate phosphoribosyltransferase (EC 2.4.2.7), encoded by peg.475.
- ATP + AMP ⇌ 2 ADP in the cytosol. ATP:AMP phosphotransferase (EC 2.7.4.3), encoded by peg.777.
- H2O + dGTP ⇌ H+ + Deoxyguanosine + Triphosphate in the cytosol. dGTP triphosphohydrolase (EC 3.1.5.1), encoded by peg.1089.
- ATP + dAMP ⇌ ADP + dADP in the cytosol. ATP:AMP phosphotransferase (EC 2.7.4.3), encoded by peg.777.
- ATP + GDP ⇌ ADP + GTP in the cytosol. ATP:nucleoside-diphosphate phosphatransferase (EC 2.7.4.6), encoded by peg.1255.

Genes: peg.2147, peg.2947, peg.1116, peg.2956, peg.739, peg.1317, peg.777, peg.82, peg.939, peg.475, peg.350, peg.1570, peg.1089, peg.1255